1737424.61 (emmamglass/ProbioticsAndWomensHealth): Taurine and hypotaurine metabolism
Organism: Blautia massiliensis (ex Durand et al. 2017)
3 reactions and 5 genes.
The model file names no subsystems; reactions are grouped by the subsystem or pathway that their identifiers have in BiGG, VMH, KEGG or MetaCyc, so a group may be only a fragment of its pathway.
Gene identifiers with a prefix, such as rtg:NCTC13098_06494, appear to be sequence matches in KEGG and can belong to other species.

reaction | equation | compartment | EC | gene rule | PMID
Acetyl-Coa:Phosphate Acetyltransferase | Phosphate + Acetyl-CoA <=> Acetylphosphate + CoA | cytosol | 2.3.1.8 | rtg:NCTC13098_06494 or blab:EYS05_10235 or rum:CK1_12040 | -
Acetate Kinase (Ec:2.7.2.1) | ATP + Acetate <=> ADP + Acetylphosphate | cytosol | 2.7.2.1, 2.7.2.15 | blab:EYS05_16495 | -
(5-L-Glutamyl)-Peptide:Taurine 5-Glutamyltransferase | (5-L-Glutamyl)-peptide + Taurine <=> 5-Glutamyl-taurine + Peptide | cytosol | 2.3.2.2 | roo:G5S37_31785 | -